Transport in Lactobacillus rhamnosus GG ATCC 53103
Subsystem of AGORA2 Lactobacillus rhamnosus GG ATCC 53103, a genome-scale metabolic model of Lactobacillus rhamnosus GG ATCC 53103, version 2.01. It holds 6 reactions.
Reactions are grouped by the subsystem they have in other AGORA2 strains.

1. Glucuronate transport in via proton symport R-6-Hydroxywarfarin Glucuronate
   R-6-Hydroxywarfarin Glucuronate [extracellular] + proton [extracellular] -> R-6-Hydroxywarfarin Glucuronate [cytoplasm] + proton [cytoplasm]

2. beta-glucuronidase reaction product export R-6-Hydroxywarfarin
   R-6-Hydroxywarfarin [cytoplasm] -> R-6-Hydroxywarfarin [extracellular]

3. Glucuronate transport in via proton symport R-7-Hydroxy Warfarin Glucuronate
   R-7-Hydroxy Warfarin Glucuronate [extracellular] + proton [extracellular] -> R-7-Hydroxy Warfarin Glucuronate [cytoplasm] + proton [cytoplasm]

4. beta-glucuronidase reaction product export R-7-Hydroxywarfarin
   R-7-Hydroxywarfarin [cytoplasm] -> R-7-Hydroxywarfarin [extracellular]

5. Glucuronate transport in via proton symport R-8-Hydroxywarfarin Glucuronate
   R-8-Hydroxywarfarin Glucuronate [extracellular] + proton [extracellular] -> R-8-Hydroxywarfarin Glucuronate [cytoplasm] + proton [cytoplasm]

6. beta-glucuronidase reaction product export R-8-Hydroxywarfarin
   R-8-Hydroxywarfarin [cytoplasm] -> R-8-Hydroxywarfarin [extracellular]